One subsystem of model_r1 (LabFisUFV/lista-GEM), a genome-scale metabolic model of an organism or community that the file does not name: 29 reactions and 20 genes.

reaction | equation | compartment | EC | gene rule | PMID
2-deoxy-D-arabino-heptulosonate 7-phosphate synthetase | D-erythrose 4-phosphate + H2O + phosphoenolpyruvate -> 7-phospho-2-dehydro-3-deoxy-D-arabino-heptonic acid + phosphate | mitochondrion | 2.5.1.54 | ODQ72126.1 or ODQ75752.1 or ODQ72126.1 or ODQ75752.1 | -
3-deoxy-D-arabino-heptulosonate 7-phosphate synthetase | D-erythrose 4-phosphate + H2O + phosphoenolpyruvate -> 7-phospho-2-dehydro-3-deoxy-D-arabino-heptonic acid + phosphate | cytoplasm | 2.5.1.54 | ODQ72126.1 or ODQ75752.1 or ODQ72126.1 or ODQ75752.1 | -
3-dehydroquinate synthase | 7-phospho-2-dehydro-3-deoxy-D-arabino-heptonic acid -> 3-dehydroquinate + phosphate | cytoplasm | 1.1.1.25, 2.5.1.19, 2.7.1.71, 4.2.1.10, 4.2.3.4 | ODQ75844.1 | -
3-dehydroquinate dehydratase | 3-dehydroquinate -> 3-dehydroshikimate + H2O | cytoplasm | 1.1.1.25, 2.5.1.19, 2.7.1.71, 4.2.1.10, 4.2.3.4 | ODQ75844.1 | -
shikimate dehydrogenase | 3-dehydroshikimate + H+ + NADPH -> NADP(+) + shikimate | cytoplasm | 1.1.1.25, 2.5.1.19, 2.7.1.71, 4.2.1.10, 4.2.3.4 | ODQ75844.1 | -
prephenate dehydrogenase (NADP) | NADP(+) + prephenate -> 3-(4-hydroxyphenyl)pyruvate + carbon dioxide + NADPH | cytoplasm | 1.3.1.13 | ODQ72077.1 | -
tyrosine transaminase | 3-(4-hydroxyphenyl)pyruvate + L-glutamate <-> 2-oxoglutarate + L-tyrosine | cytoplasm | 2.6.1.39, 2.6.1.57 | ODQ70471.1 or ODQ70511.1 | -
2-aminoadipate transaminase | 2-oxoadipic acid + L-glutamate <-> 2-oxoglutarate + L-2-aminoadipate | cytoplasm | 2.6.1.39, 2.6.1.57, 2.6.1.7 | ODQ70471.1 or ODQ70511.1 or ODQ72953.1 | -
aspartate transaminase | 2-oxoglutarate + L-aspartate <-> L-glutamate + oxaloacetate | cytoplasm | 2.6.1.1 | ODQ71164.1 or ODQ72051.1 or ODQ71164.1 or ODQ72051.1 | -
histidinol-phosphate transaminase | 3-(imidazol-4-yl)-2-oxopropyl dihydrogen phosphate + L-glutamate -> 2-oxoglutarate + L-histidinol phosphate | cytoplasm | 2.6.1.9 | ODQ76348.1 | -
L-erythro-4-hydroxyglutamate:2-oxoglutarate aminotransferase | 2-oxoglutarate + erythro-4-hydroxy-L-glutamic acid -> L-glutamate + 4-hydroxy-2-oxoglutarate | cytoplasm | 2.6.1.1 | ODQ71164.1 or ODQ72051.1 or ODQ71164.1 or ODQ72051.1 | -
phenylalanine transaminase | 2-oxoglutarate + L-phenylalanine <-> keto-phenylpyruvate + L-glutamate | cytoplasm | 2.6.1.39, 2.6.1.57 | ODQ70471.1 or ODQ70511.1 | -
tryptophan transaminase | 2-oxoglutarate + L-tryptophan -> indole-3-pyruvate + L-glutamate | cytoplasm | 2.6.1.39, 2.6.1.57 | ODQ70471.1 or ODQ70511.1 | -
4-hydroxyphenylpyruvate dioxygenase | 3-(4-hydroxyphenyl)pyruvate + oxygen -> carbon dioxide + homogentisate | cytoplasm | 1.13.11.27 | ODQ76756.1 or ODQ76833.1 | -
shikimate kinase | ATP + shikimate -> 3-phosphoshikimic acid + ADP + H+ | cytoplasm | 1.1.1.25, 2.5.1.19, 2.7.1.71, 4.2.1.10, 4.2.3.4 | ODQ75844.1 | -
3-phosphoshikimate 1-carboxyvinyltransferase | 3-phosphoshikimic acid + phosphoenolpyruvate -> 5-O-(1-carboxyvinyl)-3-phosphoshikimic acid + phosphate | cytoplasm | 1.1.1.25, 2.5.1.19, 2.7.1.71, 4.2.1.10, 4.2.3.4 | ODQ75844.1 | -
chorismate synthase | 5-O-(1-carboxyvinyl)-3-phosphoshikimic acid -> chorismate + phosphate | cytoplasm | 4.2.3.5 | ODQ72579.1 | -
anthranilate synthase | chorismate + L-glutamine -> anthranilate + H+ + L-glutamate + pyruvate | cytoplasm | 4.1.3.27 | ODQ72190.1 and ODQ75118.1 | -
anthranilate phosphoribosyltransferase | anthranilate + PRPP -> diphosphate + N-(5-phospho-beta-D-ribosyl)anthranilate | cytoplasm | 2.4.2.18 | ODQ71165.1 | -
phosphoribosylanthranilate isomerase | N-(5-phospho-beta-D-ribosyl)anthranilate -> 1-(2-carboxyphenylamino)-1-deoxy-D-ribulose 5-phosphate | cytoplasm | 5.3.1.24 | ODQ75129.1 | -
indole-3-glycerol-phosphate synthase | 1-(2-carboxyphenylamino)-1-deoxy-D-ribulose 5-phosphate + H+ -> 1-C-(indol-3-yl)glycerol 3-phosphate + carbon dioxide + H2O | cytoplasm | 4.1.1.48, 4.1.3.27 | ODQ75118.1 | -
tryptophan synthase (indoleglycerol phosphate) | 1-C-(indol-3-yl)glycerol 3-phosphate + L-serine -> glyceraldehyde 3-phosphate + H2O + L-tryptophan | cytoplasm | 4.2.1.20 | ODQ71279.1 | -
chorismate mutase | chorismate -> prephenate | cytoplasm | 5.4.99.5 | ODQ76639.1 | -
prephenate dehydratase | H+ + prephenate -> carbon dioxide + H2O + keto-phenylpyruvate | cytoplasm | 4.2.1.51 | ODQ72774.1 | -
aspartate transaminase | L-glutamate + oxaloacetate -> 2-oxoglutarate + L-aspartate | mitochondrion | 2.6.1.1 | ODQ71164.1 or ODQ72051.1 or ODQ71164.1 or ODQ72051.1 | -
L-erythro-4-hydroxyglutamate:2-oxoglutarate aminotransferase | 2-oxoglutarate + erythro-4-hydroxy-L-glutamic acid -> L-glutamate + 4-hydroxy-2-oxoglutarate | mitochondrion | 2.6.1.1 | ODQ71164.1 or ODQ72051.1 or ODQ71164.1 or ODQ72051.1 | -
aspartate transaminase | 2-oxoglutarate + L-aspartate <-> L-glutamate + oxaloacetate | peroxisome | 2.6.1.1 | ODQ71164.1 or ODQ72051.1 or ODQ71164.1 or ODQ72051.1 | -
tyrosine transaminase | 3-(4-hydroxyphenyl)pyruvate + L-glutamate -> 2-oxoglutarate + L-tyrosine | peroxisome | 2.6.1.1 | ODQ71164.1 or ODQ72051.1 or ODQ71164.1 or ODQ72051.1 | -
L-erythro-4-hydroxyglutamate:2-oxoglutarate aminotransferase | 2-oxoglutarate + erythro-4-hydroxy-L-glutamic acid -> 4-hydroxy-2-oxoglutarate + L-glutamate | peroxisome | 2.6.1.1 | ODQ71164.1 or ODQ72051.1 or ODQ71164.1 or ODQ72051.1 | -

Genes: ODQ70471.1, ODQ70511.1, ODQ72953.1, ODQ72126.1, ODQ75752.1, ODQ75844.1, ODQ71165.1, ODQ72190.1, ODQ75118.1, ODQ71164.1, ODQ72051.1, ODQ76639.1, ODQ72579.1, ODQ76348.1, ODQ75129.1, ODQ72774.1, ODQ72077.1, ODQ71279.1, ODQ76756.1, ODQ76833.1

Subsystem: Phenylalanine, tyrosine and tryptophan biosynthesis